One subsystem of Carnobacterium_maltaromaticum_S44_bc39__testmultiplegenomes.RAST.fbamodel (TheMEMOLab/SalmonMicrobialGenomeAtlas_SMGA), a genome-scale metabolic model of Carnobacterium maltaromaticum: 4 reactions and 13 genes.
The model file names no subsystems; reactions are grouped by the subsystem or pathway that their identifiers have in BiGG, VMH, KEGG or MetaCyc, so a group may be only a fragment of its pathway.

reaction | equation | compartment | EC | gene rule | PMID
D-Fructose 1-phosphate D-glyceraldehyde-3-phosphate-lyase | D-fructose-1-phosphate <-> Glycerone-phosphate + D-Glyceraldehyde | cytosol_0 | 4.1.2.13 | Carnobacterium_maltaromaticum_S44_bc39__testmultiplegenomes.RAST.CDS.225 or Carnobacterium_maltaromaticum_S44_bc39__testmultiplegenomes.RAST.CDS.224 | -
Protein-N(pai)-phosphohistidine:sugar N(pai)-phosphotransferase | L-Sorbose + Protein N-pros-phosphohistidine <-> L-Sorbose 1P + Protein histidine | cytosol_0 | 2.7.1.69 | Carnobacterium_maltaromaticum_S44_bc39__testmultiplegenomes.RAST.CDS.1193 or Carnobacterium_maltaromaticum_S44_bc39__testmultiplegenomes.RAST.CDS.142 or Carnobacterium_maltaromaticum_S44_bc39__testmultiplegenomes.RAST.CDS.4319 or Carnobacterium_maltaromaticum_S44_bc39__testmultiplegenomes.RAST.CDS.1192 or Carnobacterium_maltaromaticum_S44_bc39__testmultiplegenomes.RAST.CDS.141 | -
ATP:D-fructose-1-phosphate 6-phosphotransferase | ATP + D-fructose-1-phosphate -> ADP + H+ + D-fructose-1,6-bisphosphate | cytosol_0 | 2.7.1.56 | (Carnobacterium_maltaromaticum_S44_bc39__testmultiplegenomes.RAST.CDS.2798 or Carnobacterium_maltaromaticum_S44_bc39__testmultiplegenomes.RAST.CDS.148) and (Carnobacterium_maltaromaticum_S44_bc39__testmultiplegenomes.RAST.CDS.2320 or Carnobacterium_maltaromaticum_S44_bc39__testmultiplegenomes.RAST.CDS.2319 or Carnobacterium_maltaromaticum_S44_bc39__testmultiplegenomes.RAST.CDS.148) | -
D-Mannose 6-phosphate 1,6-phosphomutase | D-mannose-6-phosphate <-> D-Mannose1-phosphate | cytosol_0 | 5.4.2.8 | Carnobacterium_maltaromaticum_S44_bc39__testmultiplegenomes.RAST.CDS.1321 or Carnobacterium_maltaromaticum_S44_bc39__testmultiplegenomes.RAST.CDS.3062 | -

Genes: Carnobacterium_maltaromaticum_S44_bc39__testmultiplegenomes.RAST.CDS.225, Carnobacterium_maltaromaticum_S44_bc39__testmultiplegenomes.RAST.CDS.224, Carnobacterium_maltaromaticum_S44_bc39__testmultiplegenomes.RAST.CDS.1193, Carnobacterium_maltaromaticum_S44_bc39__testmultiplegenomes.RAST.CDS.142, Carnobacterium_maltaromaticum_S44_bc39__testmultiplegenomes.RAST.CDS.4319, Carnobacterium_maltaromaticum_S44_bc39__testmultiplegenomes.RAST.CDS.1192, Carnobacterium_maltaromaticum_S44_bc39__testmultiplegenomes.RAST.CDS.141, Carnobacterium_maltaromaticum_S44_bc39__testmultiplegenomes.RAST.CDS.2798, Carnobacterium_maltaromaticum_S44_bc39__testmultiplegenomes.RAST.CDS.148, Carnobacterium_maltaromaticum_S44_bc39__testmultiplegenomes.RAST.CDS.2320, Carnobacterium_maltaromaticum_S44_bc39__testmultiplegenomes.RAST.CDS.2319, Carnobacterium_maltaromaticum_S44_bc39__testmultiplegenomes.RAST.CDS.1321, Carnobacterium_maltaromaticum_S44_bc39__testmultiplegenomes.RAST.CDS.3062

Subsystem: Fructose and mannose metabolism